One subsystem of blankName (saracardoso/Metabolic_Models), a genome-scale metabolic model of Homo sapiens: 30 reactions and 32 genes.

- arachidonate + O2 -> 12(R)-HPETE in the cytosol. MAR08545 (EC 1.13.11.-), encoded by ALOX12B.
- (13E)-11alpha-hydroxy-9,15-dioxoprost-13-enoate + H+ + NADPH <-> NADP+ + prostaglandin E1 in the cytosol. MAR08546, encoded by DHRS4 or CBR1 or CBR3.
- H2O + leukotriene C4 -> glycine + leukotriene F4 in the cytosol. MAR08547, no gene assigned. Closed in the default model.
- H2O + LTD4 <-> glycine + leukotriene E4 in the cytosol. MAR08552, no gene assigned.
- H2O + leukotriene F4 <-> glutamate + leukotriene E4 in the cytosol. MAR08549, no gene assigned.
- GSH + leukotriene A4 -> leukotriene C4 in the endoplasmic reticulum. MAR08550 (EC 4.4.1.20), encoded by LTC4S. Closed in the default model.
- H2O + leukotriene C4 -> glutamate + LTD4 in the endoplasmic reticulum. MAR08548 (EC 2.3.2.2), encoded by GGT5 or GGT1 or GGTLC2 or GGT7 or GGT2P or GGTLC1 or GGT6. Closed in the default model.
- arachidonate + H+ + NADPH + O2 -> 12-hydroxy-arachidonate + H2O + NADP+ in the endoplasmic reticulum. MAR08554 (EC 1.14.14.1), encoded by CYP2F1.
- arachidonate + H+ + NADPH + O2 -> 18-hydroxy-arachidonate + H2O + NADP+ in the endoplasmic reticulum. MAR08555 (EC 1.14.14.1), encoded by CYP4F8.
- arachidonate + H+ + NADPH + O2 -> 10-HETE + H2O + NADP+ in the endoplasmic reticulum. MAR08556 (EC 1.14.14.1), encoded by CYP4F12.
- arachidonate + H+ + NADPH + 2 O2 -> H2O + NADP+ + prostaglandin H2 in the cytosol. MAR08557 (EC 1.14.99.1), encoded by PTGS2 or PTGS1. Closed in the default model.
- arachidonate + H+ + NADPH + 2 O2 -> H2O + NADP+ + prostaglandin H2 in the endoplasmic reticulum. MAR08558 (EC 1.14.99.1), encoded by PTGS2 or PTGS1. Closed in the default model.
- prostaglandin D2 -> prostaglandin H2 in the endoplasmic reticulum. MAR08559 (EC 5.3.99.2), encoded by PTGDS or HPGDS. Closed in the default model.
- prostaglandin E2 -> prostaglandin H2 in the endoplasmic reticulum. MAR08560 (EC 5.3.99.3), encoded by PTGES3 or PTGES2 or PTGES. Closed in the default model.
- 20-OH-LTB4 + O2 -> 20-COOH-LTB4 + H+ + H2O in the endoplasmic reticulum. MAR08561, no gene assigned. Closed in the default model.
- 20-OH-LTB4 + NADPH + 1.5 O2 -> 20-COOH-LTB4 + 2 H2O + NADP+ in the endoplasmic reticulum. Cytochrome P450 Leukotriene B4, no gene assigned. PMID 11160764, 2172735, 3001504. Closed in the default model.
- prostaglandin E2 -> H2O + prostaglandin A2 in the mitochondria. RE2078M, no gene assigned. PMID 10200320, 234423. Closed in the default model.
- 6,7-dihydro-5-oxo-12-epi-LTB4 + ATP + CoA -> 5-oxo-12(R)-hydroxy-eicosa-(8E,10E,14Z)-trienoyl-CoA + AMP + PPi in the mitochondria. Long-Chain-Fatty-Acid- Coenzyme A Ligase (EC 6.2.1.3), encoded by ACSL4 or ACSL3 or ACSL1 or ACSL6 or ACSL5. PMID 9784915. Closed in the default model.
- 6,7-dihydro-5-oxo-12-epi-LTB4 + ATP + CoA -> 5-oxo-12(R)-hydroxy-eicosa-(8E,10E,14Z)-trienoyl-CoA + AMP + PPi in the endoplasmic reticulum. Long-Chain-Fatty-Acid- Coenzyme A Ligase (EC 6.2.1.3), encoded by ACSL4 or ACSL3 or SLC27A2 or ACSL1 or ACSL6 or ACSL5. PMID 9784915. Closed in the default model.
- 6,7-dihydro-5-oxo-12-epi-LTB4 + ATP + CoA -> 5-oxo-12(R)-hydroxy-eicosa-(8E,10E,14Z)-trienoyl-CoA + AMP + PPi in the peroxisome. Long-Chain-Fatty-Acid- Coenzyme A Ligase (EC 6.2.1.3), encoded by ACSL4 or ACSL3 or SLC27A2 or ACSL1 or ACSL6 or ACSL5. PMID 9784915. Closed in the default model.
- prostaglandin J2 -> delta-12-prostaglandin J2 in the endoplasmic reticulum. RE3421R, no gene assigned. PMID 11786541, 8521498. Closed in the default model.
- 10,11-dihydro-12-epi-LTB4 + H+ + NADPH + O2 -> 20-OH-10,11-dihydro-LTB4 + H2O + NADP+ in the cytosol. Leukotriene-B4 20-Monooxygenase (EC 1.14.13.30), no gene assigned. PMID 8244977, 9862787.
- H+ + NADPH + O2 + 10,11-dihydro-12-epi-LTB4 -> 20-OH-10,11-dihydro-LTB4 + H2O + NADP+ in the endoplasmic reticulum. Leukotriene-B4 20-Monooxygenase (EC 1.14.13.30), encoded by CYP4F22 or CYP4F2 or CYP4F3. PMID 8244977, 9862787. Closed in the default model.
- 10,11-dihydro-12-epi-LTB4 + ATP + CoA <-> 10,11-dihydro-LTB4-CoA + AMP + PPi in the mitochondria. Long-Chain-Fatty-Acid- Coenzyme A Ligase (EC 6.2.1.3), encoded by ACSL4 or ACSL3 or ACSL1 or ACSL6 or ACSL5. PMID 9784915.
- ATP + CoA + 10,11-dihydro-12-epi-LTB4 -> 10,11-dihydro-LTB4-CoA + AMP + PPi in the endoplasmic reticulum. Long-Chain-Fatty-Acid- Coenzyme A Ligase (EC 6.2.1.3), encoded by ACSL4 or ACSL3 or SLC27A2 or ACSL1 or ACSL6 or ACSL5. PMID 9784915. Closed in the default model.
- 10,11-dihydro-12-epi-LTB4 + ATP + CoA <-> 10,11-dihydro-LTB4-CoA + AMP + PPi in the peroxisome. Long-Chain-Fatty-Acid- Coenzyme A Ligase (EC 6.2.1.3), encoded by ACSL4 or ACSL3 or SLC27A2 or ACSL1 or ACSL6 or ACSL5. PMID 9784915.
- 3 arachidonate + 5 H+ + 5 O2- -> 3 12-peroxy-(5Z,8Z,10E,14Z)-eicosatetraenoate + 4 H2O in the cytosol. RE3452C, no gene assigned. PMID 2123555.
- 15(S)-HPETE -> 15(S)-HEPE + H2O in the cytosol. RE3490C (EC 3.1.2.2), no gene assigned. PMID 11034610. Closed in the default model.
- NAD+ + prostaglandin F2alpha <-> H+ + NADH + 15-Keto-Prostaglandin F2A in the cytosol. Formation of 15-Keto-Prostaglandin F2A (EC 1.1.1.141, 1.1.1.196), encoded by HPGD. PMID 21962087.
- H2O + thromboxane A2 <-> thromboxane B2 in the cytosol. Formation of Thromboxane B2, no gene assigned. PMID 21962087.

Subsystem: Eicosanoid metabolism